Path2Models BMID000000142718: Streptomycin biosynthesis
Organism: Cylindrospermum stagnale PCC 7417
6 reactions and 11 genes.
The model assigns no subsystems; reactions are grouped by the KEGG pathway of their KEGG reaction, so a group may be only a fragment of its pathway. Arrows are two-way because the pipeline did not curate directions.

reaction | equation | compartment | EC | gene rule | PMID
ATP:D-glucose 6-phosphotransferase | H(+) + beta-D-glucose 6-phosphate(2-) + ADP <-> ATP + D-glucopyranose | intracellular | 2.7.1.1, 2.7.1.2 | Cylst_2763 or Cylst_5513 or Cylst_5890 | -
1D-myo-Inositol 3-phosphate phosphohydrolase | H2O + 1D-myo-inositol 3-phosphate(2-) <-> myo-inositol + phosphate | intracellular | 3.1.3.25 | Cylst_0623 or Cylst_1390 | -
dTDP-6-deoxy-L-talose:NADP+ 4-oxidoreductase | H(+) + dTDP-4-dehydro-6-deoxy-L-mannose(2-) + NADPH <-> NADP(+) + dTDP-6-deoxy-beta-L-mannose | intracellular | 1.1.1.133, 1.1.1.134 | Cylst_0865 or Cylst_4453 | -
dTDP-4-dehydro-6-deoxy-D-glucose 3,5-epimerase | dTDP-4-dehydro-6-deoxy-L-mannose(2-) <-> dTDP-4-dehydro-6-deoxy-alpha-D-glucose | intracellular | 5.1.3.13 | Cylst_4690 | -
dTDPglucose 4,6-hydro-lyase | H2O + dTDP-4-dehydro-6-deoxy-alpha-D-glucose <-> dTDP-alpha-D-glucose | intracellular | 4.2.1.46 | Cylst_3188 or Cylst_5995 | -
dTTP:alpha-D-glucose-1-phosphate thymidylyltransferase | H(+) + diphosphate(3-) + dTDP-alpha-D-glucose <-> H(+) + dTTP(3-) + alpha-D-glucose 1-phosphate(2-) | intracellular | 2.7.7.24, 2.7.7.33 | Cylst_5994 | -